Transport, Outer Membrane in an organism or community that the file does not name
Subsystem of GCF_964251295.1 (pascalaldo/bigg_models_data), a genome-scale metabolic model of an organism or community that the file does not name. It holds 13 reactions.
The model file names no subsystems; reactions are grouped by the subsystem or pathway that their identifiers have in BiGG, VMH, KEGG or MetaCyc, so a group may be only a fragment of its pathway.

Boundary reactions, extracellular space, both ways: (2R,4S)-2-methyl-2,3,3,4-tetrahydroxytetrahydrofuran; Beta alanylL alanine; Beta alanyl beta alanine; Beta alanylL glycine; Beta alanylL leucine; Beta Alaninamide; L-Carnosine; Guanine.

Boundary reactions, periplasm, leaves the system: Cellulose (n=4 repeating units).

Boundary reactions, periplasm, both ways: Flavin adenine dinucleotide oxidized; FMN C17H19N4O9P; 3 hydroxydecanoic acid; 3 Hydroxy 4Z decenic acid.